Path2Models BMID000000142028: Carbon fixation in photosynthetic organisms
Organism: Escherichia coli O157:H7 (strain TW14359 / EHEC)
20 reactions and 23 genes.
The model assigns no subsystems; reactions are grouped by the KEGG pathway of their KEGG reaction, so a group may be only a fragment of its pathway. Arrows are two-way because the pipeline did not curate directions.

reaction | equation | compartment | EC | gene rule | PMID
D-fructose-1,6-bisphosphate D-glyceraldehyde-3-phosphate-lyase (glycerone-phosphate-forming) | D-fructofuranose 1,6-bisphosphate(4-) <-> D-glyceraldehyde 3-phosphate + glycerone phosphate | intracellular | 4.1.2.13 | ECSP_2892 or ECSP_3891 or ECSP_5185 | -
D-glyceraldehyde-3-phosphate:NAD+ oxidoreductase (phosphorylating) | H(+) + NADH(2-) + 3-phosphonato-D-glyceroyl phosphate(4-) <-> D-glyceraldehyde 3-phosphate + NAD(+) + phosphate | intracellular | 1.2.1.12, 1.2.1.13, 1.2.1.59 | ECSP_1898 or ECSP_2351 | -
D-glyceraldehyde-3-phosphate aldose-ketose-isomerase | glycerone phosphate <-> D-glyceraldehyde 3-phosphate | intracellular | 5.3.1.1 | ECSP_4982 | -
Sedoheptulose-7-phosphate:D-glyceraldehyde-3-phosphate glycolaldehyde transferase | sedoheptulose 7-phosphate(2-) + D-glyceraldehyde 3-phosphate <-> D-xylulose 5-phosphate(2-) + D-ribose 5-phosphate | intracellular | 2.2.1.1 | ECSP_3403 or ECSP_3905 | -
D-ribose-5-phosphate aldose-ketose-isomerase | D-ribulose 5-phosphate(2-) <-> D-ribose 5-phosphate | intracellular | 5.3.1.20, 5.3.1.6 | ECSP_3881 | -
D-Ribulose-5-phosphate 3-epimerase | D-xylulose 5-phosphate(2-) <-> D-ribulose 5-phosphate(2-) | intracellular | 5.1.3.1 | ECSP_4335 | -
ATP:D-ribulose-5-phosphate 1-phosphotransferase | H(+) + D-ribulose 1,5-bisphosphate(4-) + ADP <-> D-ribulose 5-phosphate(2-) + ATP | intracellular | 2.7.1.19 | ECSP_4313 | -
D-Fructose 6-phosphate:D-glyceraldehyde-3-phosphate glycolaldehyde transferase | D-xylulose 5-phosphate(2-) + D-erythrose 4-phosphate(2-) <-> D-glyceraldehyde 3-phosphate + beta-D-fructofuranose 6-phosphate(2-) | intracellular | 2.2.1.1 | ECSP_3403 or ECSP_3905 | -
D-glyceraldehyde-3-phosphate:NADP+ oxidoreductase (phosphorylating) | H(+) + 3-phosphonato-D-glyceroyl phosphate(4-) + NADPH <-> NADP(+) + D-glyceraldehyde 3-phosphate + phosphate | intracellular | 1.2.1.13, 1.2.1.59 | ECSP_1898 or ECSP_2351 | -
(S)-Malate:NADP+ oxidoreductase(oxaloacetate-decarboxylating) | CO(2) + pyruvate + NADPH <-> NADP(+) + (S)-malate | intracellular | 1.1.1.38, 1.1.1.39, 1.1.1.40, 4.1.1.3 | ECSP_3401 | -
(S)-malate:NAD+ oxidoreductase | H(+) + NADH(2-) + oxaloacetate <-> NAD(+) + (S)-malate | intracellular | 1.1.1.299, 1.1.1.37, 1.1.1.38 | ECSP_4205 | -
(S)-malate:NAD+ oxidoreductase (decarboxylating) | NAD(+) + (S)-malate <-> NADH(2-) + CO(2) + pyruvate | intracellular | 1.1.1.38, 1.1.1.39, 1.1.1.40, 4.1.1.3 | ECSP_1963 or ECSP_3401 | -
ATP:oxaloacetate carboxy-lyase (transphosphorylating;phosphoenolpyruvate-forming) | CO(2) + ADP + phosphoenolpyruvate <-> ATP + oxaloacetate | intracellular | 4.1.1.49 | ECSP_4353 or ECSP_5025 | -
L-Aspartate:2-oxoglutarate aminotransferase | oxaloacetate + L-glutamate <-> 2-oxoglutarate + L-aspartate(1-) | intracellular | 2.6.1.1 | ECSP_1032 or ECSP_3164 | -
L-Alanine:2-oxoglutarate aminotransferase | pyruvate + L-glutamate <-> 2-oxoglutarate + L-alanine zwitterion | intracellular | 2.6.1.2 | ECSP_3164 or ECSP_1032 | -
phosphate:oxaloacetate carboxy-lyase (adding phosphate;phosphoenolpyruvate-forming) | H(+) + oxaloacetate + phosphate <-> CO(2) + H2O + phosphoenolpyruvate | intracellular | 4.1.1.31 | ECSP_5025 or ECSP_4353 | -
(S)-malate:NADP+ oxidoreductase | H(+) + oxaloacetate + NADPH <-> NADP(+) + (S)-malate | intracellular | 1.1.1.299, 1.1.1.82 | ECSP_4205 | -
D-Fructose-1,6-bisphosphate 1-phosphohydrolase | H2O + D-fructofuranose 1,6-bisphosphate(4-) <-> beta-D-fructofuranose 6-phosphate(2-) + phosphate | intracellular | 3.1.3.11 | ECSP_4988 or ECSP_5332 or ECSP_2291 or ECSP_4978 | -
Sedoheptulose 1,7-bisphosphate D-glyceraldehyde-3-phosphate-lyase | D-erythrose 4-phosphate(2-) + glycerone phosphate <-> sedoheptulose 1,7-bisphosphate(4-) | intracellular | 4.1.2.-, 4.1.2.13 | ECSP_2892 or ECSP_3891 or ECSP_5185 | -
ATP:3-phospho-D-glycerate 1-phosphotransferase | 3-phosphonato-D-glyceroyl phosphate(4-) + ADP <-> 3-phospho-D-glycerate + ATP | intracellular | 2.7.2.3 | ECSP_3892 | -